A KEGG organism pathway
Organism: Halomonas huangheensis (Prokaryotes > Bacteria > other Gammaproteobacteria > Halomonas)
Projected from a reference pathway through KEGG orthologs, so not all of it need apply to this organism.

Reaction sequence 1:
1) Pyruvate => (S)-2-Acetolactate. (S)-2-Acetolactate + CO2 <=> 2 Pyruvate (R00226, EC 2.2.1.6). Catalysed by acetolactate synthase I/II/III large subunit: AR456_02135, AR456_02460, AR456_06870, AR456_09245, AR456_16890, AR456_19550, AR456_20110; acetolactate synthase I/III small subunit: ilvH (AR456_02465).
2) (S)-2-Acetolactate <=> 3-Hydroxy-3-methyl-2-oxobutanoic acid (R05071, EC 1.1.1.86). Catalysed by ketol-acid reductoisomerase: AR456_02475.
3) 3-Hydroxy-3-methyl-2-oxobutanoic acid => (R)-2,3-Dihydroxy-3-methylbutanoate. (R)-2,3-Dihydroxy-3-methylbutanoate + NADP+ <=> 3-Hydroxy-3-methyl-2-oxobutanoic acid + NADPH + H+ (R04440, EC 1.1.1.86). Catalysed by ketol-acid reductoisomerase: AR456_02475.
* Alternative to steps 2-3: (S)-2-Acetolactate => (R)-2,3-Dihydroxy-3-methylbutanoate. (R)-2,3-Dihydroxy-3-methylbutanoate + NADP+ <=> (S)-2-Acetolactate + NADPH + H+ (R04439, EC 1.1.1.86). Catalysed by ketol-acid reductoisomerase: AR456_02475.
4) (R)-2,3-Dihydroxy-3-methylbutanoate => 3-Methyl-2-oxobutanoic acid. (R)-2,3-Dihydroxy-3-methylbutanoate <=> 3-Methyl-2-oxobutanoic acid + H2O (R04441, EC 4.2.1.9). Catalysed by dihydroxy-acid dehydratase: AR456_04790.
5) 3-Methyl-2-oxobutanoic acid <=> L-Valine. L-Valine + 2-Oxoglutarate <=> 3-Methyl-2-oxobutanoic acid + L-Glutamate (R01214, EC 2.6.1.42). Catalysed by branched-chain amino acid aminotransferase: AR456_16545.
6) New starting compound: 2-Oxobutanoate => (S)-2-Aceto-2-hydroxybutanoate. Pyruvate + 2-Oxobutanoate <=> (S)-2-Aceto-2-hydroxybutanoate + CO2 (R08648, EC 2.2.1.6). Catalysed by acetolactate synthase I/II/III large subunit: AR456_02135, AR456_02460, AR456_06870, AR456_09245, AR456_16890, AR456_19550, AR456_20110; acetolactate synthase I/III small subunit: ilvH.
7) (S)-2-Aceto-2-hydroxybutanoate <=> (R)-3-Hydroxy-3-methyl-2-oxopentanoate (R05069, EC 1.1.1.86). Catalysed by ketol-acid reductoisomerase: AR456_02475.
8) (R)-3-Hydroxy-3-methyl-2-oxopentanoate => (R)-2,3-Dihydroxy-3-methylpentanoate. (R)-2,3-Dihydroxy-3-methylpentanoate + NADP+ <=> (R)-3-Hydroxy-3-methyl-2-oxopentanoate + NADPH + H+ (R05068, EC 1.1.1.86). Catalysed by ketol-acid reductoisomerase: AR456_02475.
9) (R)-2,3-Dihydroxy-3-methylpentanoate => (S)-3-Methyl-2-oxopentanoic acid. (R)-2,3-Dihydroxy-3-methylpentanoate <=> (S)-3-Methyl-2-oxopentanoic acid + H2O (R05070, EC 4.2.1.9). Catalysed by dihydroxy-acid dehydratase: AR456_04790.
10) (S)-3-Methyl-2-oxopentanoic acid <=> L-Isoleucine. L-Isoleucine + 2-Oxoglutarate <=> (S)-3-Methyl-2-oxopentanoic acid + L-Glutamate (R02199, EC 2.6.1.42). Catalysed by branched-chain amino acid aminotransferase: AR456_16545.

Reaction sequence 2:
1) L-Aspartate => 4-Phospho-L-aspartate. ATP + L-Aspartate <=> ADP + 4-Phospho-L-aspartate (R00480, EC 2.7.2.4). Catalysed by aspartate kinase: AR456_03230.
2) 4-Phospho-L-aspartate => L-Aspartate 4-semialdehyde. L-Aspartate 4-semialdehyde + Orthophosphate + NADP+ <=> 4-Phospho-L-aspartate + NADPH + H+ (R02291, EC 1.2.1.11). Catalysed by aspartate-semialdehyde dehydrogenase: AR456_08235, AR456_08775.
3) L-Aspartate 4-semialdehyde => (2S,4S)-4-Hydroxy-2,3,4,5-tetrahydrodipicolinate. L-Aspartate 4-semialdehyde + Pyruvate <=> (2S,4S)-4-Hydroxy-2,3,4,5-tetrahydrodipicolinate + H2O (R10147, EC 4.3.3.7). Catalysed by 4-hydroxy-tetrahydrodipicolinate synthase: AR456_00645, AR456_03705, AR456_06260, AR456_06685.
4) (2S,4S)-4-Hydroxy-2,3,4,5-tetrahydrodipicolinate => 2,3,4,5-Tetrahydrodipicolinate. 2,3,4,5-Tetrahydrodipicolinate + NAD+ + H2O <=> (2S,4S)-4-Hydroxy-2,3,4,5-tetrahydrodipicolinate + NADH + H+ (R04198, EC 1.17.1.8). Catalysed by 4-hydroxy-tetrahydrodipicolinate reductase: AR456_01200. Alternatively: 2,3,4,5-Tetrahydrodipicolinate + NADP+ + H2O <=> (2S,4S)-4-Hydroxy-2,3,4,5-tetrahydrodipicolinate + NADPH + H+ (R04199, EC 1.17.1.8). Catalysed by 4-hydroxy-tetrahydrodipicolinate reductase: AR456_01200.
5) 2,3,4,5-Tetrahydrodipicolinate => N-Succinyl-2-L-amino-6-oxoheptanedioate. Succinyl-CoA + 2,3,4,5-Tetrahydrodipicolinate + H2O <=> CoA + N-Succinyl-2-L-amino-6-oxoheptanedioate (R04365, EC 2.3.1.117). Catalysed by 2,3,4,5-tetrahydropyridine-2,6-dicarboxylate N-succinyltransferase: AR456_02750.
6) N-Succinyl-2-L-amino-6-oxoheptanedioate => N-Succinyl-LL-2,6-diaminoheptanedioate. N-Succinyl-LL-2,6-diaminoheptanedioate + 2-Oxoglutarate <=> N-Succinyl-2-L-amino-6-oxoheptanedioate + L-Glutamate (R04475, EC 2.6.1.17). Catalysed by acetylornithine/N-succinyldiaminopimelate aminotransferase: AR456_16220; N-succinyldiaminopimelate aminotransferase: AR456_02760.
7) N-Succinyl-LL-2,6-diaminoheptanedioate => LL-2,6-Diaminoheptanedioate. N-Succinyl-LL-2,6-diaminoheptanedioate + H2O <=> Succinate + LL-2,6-Diaminoheptanedioate (R02734, EC 3.5.1.18). Catalysed by succinyl-diaminopimelate desuccinylase: AR456_02745.
8) LL-2,6-Diaminoheptanedioate <=> meso-2,6-Diaminoheptanedioate (R02735, EC 5.1.1.7). Catalysed by diaminopimelate epimerase: AR456_00930.
9) meso-2,6-Diaminoheptanedioate => L-Lysine. meso-2,6-Diaminoheptanedioate <=> L-Lysine + CO2 (R00451, EC 4.1.1.20). Catalysed by diaminopimelate decarboxylase: AR456_00935, AR456_16640.

Reaction sequence 3:
1) Phosphoenolpyruvate + D-Erythrose 4-phosphate => 2-Dehydro-3-deoxy-D-arabino-heptonate 7-phosphate. Phosphoenolpyruvate + D-Erythrose 4-phosphate + H2O <=> 2-Dehydro-3-deoxy-D-arabino-heptonate 7-phosphate + Orthophosphate (R01826, EC 2.5.1.54). Catalysed by 3-deoxy-7-phosphoheptulonate synthase: AR456_02935, AR456_07785.
2) 2-Dehydro-3-deoxy-D-arabino-heptonate 7-phosphate => 3-Dehydroquinate. 2-Dehydro-3-deoxy-D-arabino-heptonate 7-phosphate <=> 3-Dehydroquinate + Orthophosphate (R03083, EC 4.2.3.4). Catalysed by 3-dehydroquinate synthase: AR456_03165.
3) 3-Dehydroquinate => 3-Dehydroshikimate. 3-Dehydroquinate <=> 3-Dehydroshikimate + H2O (R03084, EC 4.2.1.10). Catalysed by 3-dehydroquinate dehydratase II: AR456_12665, AR456_17790.
4) 3-Dehydroshikimate => Shikimate. Shikimate + NADP+ <=> 3-Dehydroshikimate + NADPH + H+ (R02413, EC 1.1.1.25). Catalysed by shikimate dehydrogenase: aroE (AR456_16410).
5) Shikimate => Shikimate 3-phosphate. ATP + Shikimate <=> ADP + Shikimate 3-phosphate (R02412, EC 2.7.1.71). Catalysed by shikimate kinase: aroK (AR456_03160).
6) Shikimate 3-phosphate => 5-O-(1-Carboxyvinyl)-3-phosphoshikimate. Phosphoenolpyruvate + Shikimate 3-phosphate <=> Orthophosphate + 5-O-(1-Carboxyvinyl)-3-phosphoshikimate (R03460, EC 2.5.1.19). Catalysed by cyclohexadieny/prephenate dehydrogenase / 3-phosphoshikimate 1-carboxyvinyltransferase: AR456_11205.
7) 5-O-(1-Carboxyvinyl)-3-phosphoshikimate => Chorismate. 5-O-(1-Carboxyvinyl)-3-phosphoshikimate <=> Chorismate + Orthophosphate (R01714, EC 4.2.3.5). Catalysed by chorismate synthase: AR456_05345.

Reaction sequence 4 (genes listed for only part of it):
1) 5-Phospho-alpha-D-ribose 1-diphosphate => 1-(5-Phospho-D-ribosyl)-ATP. 1-(5-Phospho-D-ribosyl)-ATP + Diphosphate <=> ATP + 5-Phospho-alpha-D-ribose 1-diphosphate (R01071, EC 2.4.2.17). Catalysed by ATP phosphoribosyltransferase: hisG (AR456_07360); ATP phosphoribosyltransferase regulatory subunit: AR456_05230.
2) 1-(5-Phospho-D-ribosyl)-ATP => Phosphoribosyl-AMP. 1-(5-Phospho-D-ribosyl)-ATP + H2O <=> Phosphoribosyl-AMP + Diphosphate (R04035, EC 3.6.1.31). Catalysed by phosphoribosyl-ATP pyrophosphohydrolase: AR456_02985.
3) Phosphoribosyl-AMP => 5-(5-Phospho-D-ribosylaminoformimino)-1-(5-phosphoribosyl)-imidazole-4-carboxamide. Phosphoribosyl-AMP + H2O <=> 5-(5-Phospho-D-ribosylaminoformimino)-1-(5-phosphoribosyl)-imidazole-4-carboxamide (R04037, EC 3.5.4.19). Catalysed by phosphoribosyl-AMP cyclohydrolase: AR456_09925.
4) 5-(5-Phospho-D-ribosylaminoformimino)-1-(5-phosphoribosyl)-imidazole-4-carboxamide <=> N-(5'-Phospho-D-1'-ribulosylformimino)-5-amino-1-(5''-phospho-D-ribosyl)-4-imidazolecarboxamide (R04640, EC 5.3.1.16). Catalysed by phosphoribosylformimino-5-aminoimidazole carboxamide ribotide isomerase: AR456_19045.
5) N-(5'-Phospho-D-1'-ribulosylformimino)-5-amino-1-(5''-phospho-D-ribosyl)-4-imidazolecarboxamide => D-erythro-1-(Imidazol-4-yl)glycerol 3-phosphate. N-(5'-Phospho-D-1'-ribulosylformimino)-5-amino-1-(5''-phospho-D-ribosyl)-4-imidazolecarboxamide + L-Glutamine <=> D-erythro-1-(Imidazol-4-yl)glycerol 3-phosphate + 1-(5'-Phosphoribosyl)-5-amino-4-imidazolecarboxamide + L-Glutamate (R04558, EC 4.3.2.10). Catalysed by imidazole glycerol-phosphate synthase subunit HisF: AR456_19050; imidazole glycerol-phosphate synthase subunit HisH: AR456_19040.
6) D-erythro-1-(Imidazol-4-yl)glycerol 3-phosphate => 3-(Imidazol-4-yl)-2-oxopropyl phosphate. D-erythro-1-(Imidazol-4-yl)glycerol 3-phosphate <=> 3-(Imidazol-4-yl)-2-oxopropyl phosphate + H2O (R03457, EC 4.2.1.19). Catalysed by imidazoleglycerol-phosphate dehydratase: AR456_19035.
7) 3-(Imidazol-4-yl)-2-oxopropyl phosphate => L-Histidinol phosphate. L-Histidinol phosphate + 2-Oxoglutarate <=> 3-(Imidazol-4-yl)-2-oxopropyl phosphate + L-Glutamate (R03243, EC 2.6.1.9). Catalysed by histidinol-phosphate aminotransferase: AR456_11330, AR456_19100.
8) L-Histidinol phosphate => L-Histidinol. Reaction R03013. No gene is listed for this step.
9) L-Histidinol => L-Histidinal. L-Histidinol + NAD+ <=> L-Histidinal + NADH + H+ (R03012, EC 1.1.1.23). Catalysed by histidinol dehydrogenase: AR456_07365.
10) L-Histidinal => L-Histidine. L-Histidinal + H2O + NAD+ <=> L-Histidine + NADH + H+ (R01163, EC 1.1.1.23). Catalysed by histidinol dehydrogenase: AR456_07365.

Reaction sequence 5:
1) Chorismate => Anthranilate. Chorismate + Ammonia <=> Anthranilate + Pyruvate + H2O (R00985, EC 4.1.3.27). Catalysed by anthranilate synthase component I: AR456_05450; anthranilate synthase component II: AR456_05460. Alternatively: Chorismate + L-Glutamine <=> Anthranilate + Pyruvate + L-Glutamate (R00986, EC 4.1.3.27). Catalysed by anthranilate synthase component I: AR456_05450; anthranilate synthase component II: AR456_05460.
2) Anthranilate => N-(5-Phospho-D-ribosyl)anthranilate. N-(5-Phospho-D-ribosyl)anthranilate + Diphosphate <=> Anthranilate + 5-Phospho-alpha-D-ribose 1-diphosphate (R01073, EC 2.4.2.18). Catalysed by anthranilate phosphoribosyltransferase: trpD (AR456_05465).
3) N-(5-Phospho-D-ribosyl)anthranilate <=> 1-(2-Carboxyphenylamino)-1-deoxy-D-ribulose 5-phosphate (R03509, EC 5.3.1.24). Catalysed by phosphoribosylanthranilate isomerase: AR456_08245.
4) 1-(2-Carboxyphenylamino)-1-deoxy-D-ribulose 5-phosphate => Indoleglycerol phosphate. 1-(2-Carboxyphenylamino)-1-deoxy-D-ribulose 5-phosphate <=> Indoleglycerol phosphate + CO2 + H2O (R03508, EC 4.1.1.48). Catalysed by indole-3-glycerol phosphate synthase: trpC (AR456_05470).
5) Indoleglycerol phosphate => L-Tryptophan. L-Serine + Indoleglycerol phosphate <=> L-Tryptophan + D-Glyceraldehyde 3-phosphate + H2O (R02722, EC 4.2.1.20). Catalysed by tryptophan synthase alpha chain: trpA (AR456_14185); tryptophan synthase beta chain: AR456_14180.

Reaction sequence 6:
1) L-Glutamate => N-Acetyl-L-glutamate. Acetyl-CoA + L-Glutamate <=> CoA + N-Acetyl-L-glutamate (R00259, EC 2.3.1.1). Catalysed by glutamate N-acetyltransferase / amino-acid N-acetyltransferase: argJ (AR456_07540); amino-acid N-acetyltransferase: AR456_03405.
2) N-Acetyl-L-glutamate => N-Acetyl-L-glutamate 5-phosphate. ATP + N-Acetyl-L-glutamate <=> ADP + N-Acetyl-L-glutamate 5-phosphate (R02649, EC 2.7.2.8). Catalysed by acetylglutamate kinase: AR456_02615.
3) N-Acetyl-L-glutamate 5-phosphate => N-Acetyl-L-glutamate 5-semialdehyde. N-Acetyl-L-glutamate 5-semialdehyde + Orthophosphate + NADP+ <=> N-Acetyl-L-glutamate 5-phosphate + NADPH + H+ (R03443, EC 1.2.1.38). Catalysed by N-acetyl-gamma-glutamyl-phosphate reductase: AR456_20660.
4) N-Acetyl-L-glutamate 5-semialdehyde => N-Acetylornithine. N-Acetylornithine + 2-Oxoglutarate <=> N-Acetyl-L-glutamate 5-semialdehyde + L-Glutamate (R02283, EC 2.6.1.11). Catalysed by acetylornithine/N-succinyldiaminopimelate aminotransferase: AR456_16220.
5) N-Acetylornithine => L-Ornithine. N-Acetylornithine + H2O <=> Acetate + L-Ornithine (R00669, EC 3.5.1.16). Catalysed by acetylornithine deacetylase: AR456_06360, AR456_11325, AR456_13775, AR456_20100. Alternatively: N-Acetylornithine + L-Glutamate <=> L-Ornithine + N-Acetyl-L-glutamate (R02282, EC 2.3.1.35). Catalysed by glutamate N-acetyltransferase / amino-acid N-acetyltransferase: argJ.

Reaction sequence 7:
1) Glycerone phosphate <=> D-Glyceraldehyde 3-phosphate. D-Glyceraldehyde 3-phosphate <=> Glycerone phosphate (R01015, EC 5.3.1.1). Catalysed by triosephosphate isomerase (TIM): AR456_01245.
2) D-Glyceraldehyde 3-phosphate <=> 3-Phospho-D-glyceroyl phosphate. D-Glyceraldehyde 3-phosphate + Orthophosphate + NAD+ <=> 3-Phospho-D-glyceroyl phosphate + NADH + H+ (R01061, EC 1.2.1.12). Catalysed by glyceraldehyde 3-phosphate dehydrogenase (phosphorylating): gapA (AR456_01000), AR456_11730.
3) 3-Phospho-D-glyceroyl phosphate <=> 3-Phospho-D-glycerate. ATP + 3-Phospho-D-glycerate <=> ADP + 3-Phospho-D-glyceroyl phosphate (R01512, EC 2.7.2.3). Catalysed by phosphoglycerate kinase: AR456_01400.
4) 3-Phospho-D-glycerate <=> 2-Phospho-D-glycerate. 2-Phospho-D-glycerate <=> 3-Phospho-D-glycerate (R01518, EC 5.4.2.12). Catalysed by 2,3-bisphosphoglycerate-independent phosphoglycerate mutase: AR456_00165.
5) 2-Phospho-D-glycerate <=> Phosphoenolpyruvate. 2-Phospho-D-glycerate <=> Phosphoenolpyruvate + H2O (R00658, EC 4.2.1.11). Catalysed by enolase 1/2/3: eno (AR456_03195).
6) Phosphoenolpyruvate => Pyruvate. ATP + Pyruvate <=> ADP + Phosphoenolpyruvate (R00200, EC 2.7.1.40). Catalysed by pyruvate kinase: AR456_15735.

Reaction sequence 8:
1) L-Aspartate => 4-Phospho-L-aspartate. Reaction R00480 (AR456_03230), as in step 1 of reaction sequence 2.
2) 4-Phospho-L-aspartate => L-Aspartate 4-semialdehyde. Reaction R02291 (AR456_08235, AR456_08775), as in step 2 of reaction sequence 2.
3) L-Aspartate 4-semialdehyde => L-Homoserine. L-Homoserine + NAD+ <=> L-Aspartate 4-semialdehyde + NADH + H+ (R01773, EC 1.1.1.3). Catalysed by homoserine dehydrogenase: AR456_17385. Alternatively: L-Homoserine + NADP+ <=> L-Aspartate 4-semialdehyde + NADPH + H+ (R01775, EC 1.1.1.3). Catalysed by homoserine dehydrogenase: AR456_17385.
4) L-Homoserine => O-Phospho-L-homoserine. ATP + L-Homoserine <=> ADP + O-Phospho-L-homoserine (R01771, EC 2.7.1.39). Catalysed by homoserine kinase type II: AR456_18045.
5) O-Phospho-L-homoserine => L-Threonine. O-Phospho-L-homoserine + H2O <=> L-Threonine + Orthophosphate (R01466, EC 4.2.3.1). Catalysed by threonine synthase: AR456_17380.

Reaction sequence 9:
1) D-Fructose 6-phosphate + D-Glyceraldehyde 3-phosphate <=> D-Erythrose 4-phosphate + D-Xylulose 5-phosphate (R01067, EC 2.2.1.1). Catalysed by transketolase: AR456_01425, AR456_06420, AR456_06425, AR456_10145, AR456_10150, AR456_16120.
2) D-Erythrose 4-phosphate + D-Fructose 6-phosphate <=> Sedoheptulose 7-phosphate + D-Glyceraldehyde 3-phosphate. Sedoheptulose 7-phosphate + D-Glyceraldehyde 3-phosphate <=> D-Erythrose 4-phosphate + D-Fructose 6-phosphate (R08575, EC 2.2.1.2). Catalysed by transaldolase: AR456_07175, AR456_16115.
3) Sedoheptulose 7-phosphate + D-Glyceraldehyde 3-phosphate <=> D-Ribose 5-phosphate + D-Xylulose 5-phosphate (R01641, EC 2.2.1.1). Catalysed by transketolase: AR456_01425, AR456_06420, AR456_06425, AR456_10145, AR456_10150, AR456_16120.
4) D-Xylulose 5-phosphate <=> D-Ribulose 5-phosphate. D-Ribulose 5-phosphate <=> D-Xylulose 5-phosphate (R01529, EC 5.1.3.1). Catalysed by ribulose-phosphate 3-epimerase: AR456_05425.
5) D-Ribulose 5-phosphate <=> D-Ribose 5-phosphate. D-Ribose 5-phosphate <=> D-Ribulose 5-phosphate (R01056, EC 5.3.1.6). Catalysed by ribose 5-phosphate isomerase A: AR456_00115; ribose 5-phosphate isomerase B: AR456_16110.

Reaction sequence 10:
1) Oxaloacetate + Acetyl-CoA => Citrate. Citrate + CoA <=> Acetyl-CoA + H2O + Oxaloacetate (R00351, EC 2.3.3.1, 2.3.3.5). Catalysed by citrate synthase: gltA (AR456_05735); 2-methylcitrate synthase: AR456_05540.
2) Citrate => Isocitrate. Citrate <=> cis-Aconitate + H2O (R01325, EC 4.2.1.3). Catalysed by aconitate hydratase: AR456_02705, AR456_06520; aconitate hydratase 2 / 2-methylisocitrate dehydratase: AR456_11035. Then: Isocitrate <=> cis-Aconitate + H2O (R01900, EC 4.2.1.3). Catalysed by aconitate hydratase: AR456_02705, AR456_06520; aconitate hydratase 2 / 2-methylisocitrate dehydratase: AR456_11035. Alternatively: Citrate <=> Isocitrate (R01324, EC 4.2.1.3). Catalysed by aconitate hydratase: AR456_02705, AR456_06520; aconitate hydratase 2 / 2-methylisocitrate dehydratase: AR456_11035.
3) Isocitrate => 2-Oxoglutarate. Isocitrate + NADP+ <=> Oxalosuccinate + NADPH + H+ (R01899, EC 1.1.1.42). Catalysed by isocitrate dehydrogenase: AR456_06000. Then: Oxalosuccinate <=> 2-Oxoglutarate + CO2 (R00268, EC 1.1.1.42). Catalysed by isocitrate dehydrogenase: AR456_06000. Alternatively: Isocitrate + NADP+ <=> 2-Oxoglutarate + CO2 + NADPH + H+ (R00267, EC 1.1.1.42). Catalysed by isocitrate dehydrogenase: AR456_06000. Alternatively: Isocitrate + NAD+ <=> 2-Oxoglutarate + CO2 + NADH + H+ (R00709, EC 1.1.1.41). Catalysed by isocitrate dehydrogenase (NAD+): AR456_16790.

Reaction sequence 11:
1) 3-Phospho-D-glycerate <=> 3-Phosphonooxypyruvate. 3-Phospho-D-glycerate + NAD+ <=> 3-Phosphonooxypyruvate + NADH + H+ (R01513, EC 1.1.1.95). Catalysed by D-3-phosphoglycerate dehydrogenase / 2-oxoglutarate reductase: AR456_00485, AR456_10410.
2) 3-Phosphonooxypyruvate <=> O-Phospho-L-serine. O-Phospho-L-serine + 2-Oxoglutarate <=> 3-Phosphonooxypyruvate + L-Glutamate (R04173, EC 2.6.1.52). Catalysed by phosphoserine aminotransferase: AR456_11215.
3) O-Phospho-L-serine => L-Serine. O-Phospho-L-serine + H2O <=> L-Serine + Orthophosphate (R00582, EC 3.1.3.3). Catalysed by phosphoserine phosphatase: AR456_05115.

Reaction sequence 12:
1) L-Glutamate => L-Glutamyl 5-phosphate. ATP + L-Glutamate <=> ADP + L-Glutamyl 5-phosphate (R00239, EC 2.7.2.11). Catalysed by glutamate 5-kinase: AR456_02355.
2) L-Glutamyl 5-phosphate => L-Glutamate 5-semialdehyde. L-Glutamate 5-semialdehyde + Orthophosphate + NADP+ <=> L-Glutamyl 5-phosphate + NADPH + H+ (R03313, EC 1.2.1.41). Catalysed by glutamate-5-semialdehyde dehydrogenase: AR456_11825.
3) L-Glutamate 5-semialdehyde => (S)-1-Pyrroline-5-carboxylate. L-Glutamate 5-semialdehyde <=> (S)-1-Pyrroline-5-carboxylate + H2O (R03314). Non-enzymatic.
4) (S)-1-Pyrroline-5-carboxylate => L-Proline. L-Proline + NADP+ <=> (S)-1-Pyrroline-5-carboxylate + NADPH + H+ (R01251, EC 1.5.1.2). Catalysed by pyrroline-5-carboxylate reductase: AR456_19170.

Reaction sequence 13:
1) Carbamoyl phosphate + L-Ornithine => L-Citrulline. Carbamoyl phosphate + L-Ornithine <=> Orthophosphate + L-Citrulline (R01398, EC 2.1.3.3). Catalysed by ornithine carbamoyltransferase: AR456_09300.
2) L-Citrulline + L-Aspartate => N-(L-Arginino)succinate. ATP + L-Citrulline + L-Aspartate <=> AMP + Diphosphate + N-(L-Arginino)succinate (R01954, EC 6.3.4.5). Catalysed by argininosuccinate synthase: AR456_09315.
3) N-(L-Arginino)succinate => L-Arginine + Fumarate. N-(L-Arginino)succinate <=> Fumarate + L-Arginine (R01086, EC 4.3.2.1). Catalysed by argininosuccinate lyase: AR456_00945.

Reaction sequence 14 (genes listed for only part of it):
1) L-Aspartate => 4-Phospho-L-aspartate. Reaction R00480 (AR456_03230), as in step 1 of reaction sequence 2.
2) 4-Phospho-L-aspartate => L-Aspartate 4-semialdehyde. Reaction R02291 (AR456_08235, AR456_08775), as in step 2 of reaction sequence 2.
3) L-Aspartate 4-semialdehyde => L-Homoserine. Reaction R01773 (AR456_17385), as in step 3 of reaction sequence 8. Alternatively: Reaction R01775 (AR456_17385), as in step 3 of reaction sequence 8.
4) L-Homoserine => O-Succinyl-L-homoserine. Succinyl-CoA + L-Homoserine <=> CoA + O-Succinyl-L-homoserine (R01777, EC 2.3.1.46). Catalysed by homoserine O-acetyltransferase/O-succinyltransferase: metX (AR456_19180).
5) O-Succinyl-L-homoserine => L-Cystathionine. Reaction R03260. No gene is listed for this step.
6) From the product of step 3: L-Homoserine => O-Phospho-L-homoserine. Reaction R01771 (AR456_18045), as in step 4 of reaction sequence 8.
7) O-Phospho-L-homoserine => L-Cystathionine. Reaction R13363. No gene is listed for this step.
8) L-Cystathionine => L-Homocysteine. L-Cystathionine + H2O <=> L-Homocysteine + Ammonia + Pyruvate (R01286, EC 4.4.1.13). Catalysed by cysteine-S-conjugate beta-lyase: AR456_17505.
9) L-Homocysteine => L-Methionine. 5-Methyltetrahydrofolate + L-Homocysteine <=> Tetrahydrofolate + L-Methionine (R00946, EC 2.1.1.13). Catalysed by 5-methyltetrahydrofolate--homocysteine methyltransferase: AR456_09860. Alternatively: 5-Methyltetrahydropteroyltri-L-glutamate + L-Homocysteine <=> Tetrahydropteroyltri-L-glutamate + L-Methionine (R04405, EC 2.1.1.14). Catalysed by 5-methyltetrahydropteroyltriglutamate--homocysteine methyltransferase: AR456_16840.

Reaction sequence 15:
1) Chorismate <=> Prephenate (R01715, EC 5.4.99.5). Catalysed by chorismate mutase: AR456_13920; chorismate mutase / prephenate dehydratase: AR456_11210.
2) Prephenate => Phenylpyruvate. Prephenate <=> Phenylpyruvate + H2O + CO2 (R01373, EC 4.2.1.51). Catalysed by chorismate mutase / prephenate dehydratase: AR456_11210.
3) Phenylpyruvate => L-Phenylalanine. L-Phenylalanine + 2-Oxoglutarate <=> Phenylpyruvate + L-Glutamate (R00694, EC 2.6.1.1, 2.6.1.9). Catalysed by aspartate aminotransferase: AR456_08340; histidinol-phosphate aminotransferase: AR456_11330, AR456_19100.

Reaction sequence 16 (genes listed for only part of it):
1) Pyruvate => (R)-2-Methylmalate. Reaction R07399. No gene is listed for this step.
2) (R)-2-Methylmalate => 2-Methylmaleate. (R)-2-Methylmalate <=> 2-Methylmaleate + H2O (R03896, EC 4.2.1.35). Catalysed by 3-isopropylmalate/(R)-2-methylmalate dehydratase large subunit: AR456_08220; 3-isopropylmalate/(R)-2-methylmalate dehydratase small subunit: AR456_08225.
3) 2-Methylmaleate => D-erythro-3-Methylmalate. 2-Methylmaleate + H2O <=> D-erythro-3-Methylmalate (R03898, EC 4.2.1.35). Catalysed by 3-isopropylmalate/(R)-2-methylmalate dehydratase large subunit: AR456_08220; 3-isopropylmalate/(R)-2-methylmalate dehydratase small subunit: AR456_08225.
4) D-erythro-3-Methylmalate => 2-Oxobutanoate. 2-Oxobutanoate + CO2 + NADH + H+ <=> D-erythro-3-Methylmalate + NAD+ (R00994, EC 1.1.1.85). Catalysed by 3-isopropylmalate dehydrogenase: AR456_06575, AR456_08230.

Reaction sequence 17 (genes listed for only part of it):
1) L-Methionine => S-Adenosyl-L-methionine. Orthophosphate + Diphosphate + S-Adenosyl-L-methionine <=> ATP + L-Methionine + H2O (R00177, EC 2.5.1.6). Catalysed by S-adenosylmethionine synthetase: AR456_01430.
2) S-Adenosyl-L-methionine => S-Adenosyl-L-homocysteine. Reaction R10404. No gene is listed for this step.
3) S-Adenosyl-L-homocysteine => S-Ribosyl-L-homocysteine. S-Adenosyl-L-homocysteine + H2O <=> S-Ribosyl-L-homocysteine + Adenine (R00194, EC 3.2.2.9). Catalysed by adenosylhomocysteine nucleosidase: AR456_09435.
4) S-Ribosyl-L-homocysteine => L-Homocysteine. S-Ribosyl-L-homocysteine <=> (S)-4,5-Dihydroxypentane-2,3-dione + L-Homocysteine (R01291, EC 4.4.1.21). Catalysed by S-ribosylhomocysteine lyase: AR456_09440.
5) L-Homocysteine => L-Cystathionine. Reaction R10305. No gene is listed for this step.
6) L-Cystathionine => L-Cysteine. Reaction R01001. No gene is listed for this step.

Reaction sequence 18 (genes listed for only part of it):
1) D-Ribulose 5-phosphate + Formaldehyde <=> D-arabino-Hex-3-ulose 6-phosphate. Reaction R05338. No gene is listed for this step.
2) D-arabino-Hex-3-ulose 6-phosphate <=> D-Fructose 6-phosphate. Reaction R05339. No gene is listed for this step.
3) D-Fructose 6-phosphate <=> D-Fructose 1,6-bisphosphate. ATP + D-Fructose 6-phosphate <=> ADP + D-Fructose 1,6-bisphosphate (R00756, EC 2.7.1.11). Catalysed by ATP-dependent phosphofructokinase / diphosphate-dependent phosphofructokinase: AR456_11860.
4) D-Fructose 1,6-bisphosphate <=> D-Glyceraldehyde 3-phosphate. D-Fructose 1,6-bisphosphate <=> Glycerone phosphate + D-Glyceraldehyde 3-phosphate (R01068, EC 4.1.2.13). Catalysed by fructose-bisphosphate aldolase, class II: AR456_01395; fructose-bisphosphate aldolase, class I: AR456_01420.

Further reactions:
* N-Acetyl-L-citrulline => L-Citrulline. N-Acetyl-L-citrulline + H2O <=> Acetate + L-Citrulline (R09107, EC 3.5.1.16). Catalysed by acetylornithine deacetylase: AR456_06360, AR456_11325, AR456_13775, AR456_20100.
* L-Threonine => 2-Oxobutanoate. L-Threonine <=> 2-Oxobutanoate + Ammonia (R00996, EC 4.3.1.19). Catalysed by threonine dehydratase: AR456_00120, AR456_14140, eutB (AR456_15060).
* Prephenate => 3-(4-Hydroxyphenyl)pyruvate. Prephenate + NAD+ <=> 3-(4-Hydroxyphenyl)pyruvate + CO2 + NADH + H+ (R01728, EC 1.3.1.12). Catalysed by cyclohexadieny/prephenate dehydrogenase / 3-phosphoshikimate 1-carboxyvinyltransferase: AR456_11205.
* 3-(4-Hydroxyphenyl)pyruvate => L-Tyrosine. L-Tyrosine + 2-Oxoglutarate <=> 3-(4-Hydroxyphenyl)pyruvate + L-Glutamate (R00734, EC 2.6.1.1, 2.6.1.9). Catalysed by aspartate aminotransferase: AR456_08340; histidinol-phosphate aminotransferase: AR456_11330, AR456_19100.
* L-Arogenate => L-Tyrosine. L-Arogenate + NAD+ <=> L-Tyrosine + CO2 + NADH + H+ (R00732, EC 1.3.1.43). Catalysed by cyclohexadieny/prephenate dehydrogenase / 3-phosphoshikimate 1-carboxyvinyltransferase: AR456_11205.
* L-Arogenate => L-Phenylalanine. L-Arogenate <=> L-Phenylalanine + H2O + CO2 (R00691, EC 4.2.1.51). Catalysed by chorismate mutase / prephenate dehydratase: AR456_11210.
* O-Acetyl-L-serine + Hydrogen sulfide => L-Cysteine. O-Acetyl-L-serine + Hydrogen sulfide <=> L-Cysteine + Acetate (R00897, EC 2.5.1.47). Catalysed by cysteine synthase: AR456_06585, AR456_07050.
* D-Ribose 5-phosphate => 5-Phospho-alpha-D-ribose 1-diphosphate. ATP + D-Ribose 5-phosphate <=> AMP + 5-Phospho-alpha-D-ribose 1-diphosphate (R01049, EC 2.7.6.1). Catalysed by ribose-phosphate pyrophosphokinase: AR456_12435.
* L-Aspartate 4-semialdehyde => L-2,4-Diaminobutanoate. L-Glutamate + L-Aspartate 4-semialdehyde <=> 2-Oxoglutarate + L-2,4-Diaminobutanoate (R06977, EC 2.6.1.76). Catalysed by diaminobutyrate-2-oxoglutarate transaminase: AR456_10185.
* 3-Methyl-2-oxobutanoic acid => alpha-Isopropylmalate. alpha-Isopropylmalate + CoA <=> Acetyl-CoA + 3-Methyl-2-oxobutanoic acid + H2O (R01213, EC 2.3.3.13). Catalysed by 2-isopropylmalate synthase: AR456_05130, AR456_16385.
* alpha-Isopropylmalate => (2R,3S)-3-Isopropylmalate. (2R,3S)-3-Isopropylmalate <=> alpha-Isopropylmalate (R10170, EC 4.2.1.33). Catalysed by 3-isopropylmalate/(R)-2-methylmalate dehydratase large subunit: AR456_08220; 3-isopropylmalate/(R)-2-methylmalate dehydratase small subunit: AR456_08225.
* (2R,3S)-3-Isopropylmalate => 4-Methyl-2-oxopentanoate. (2R,3S)-3-Isopropylmalate + NAD+ <=> 4-Methyl-2-oxopentanoate + CO2 + NADH + H+ (R10052, EC 1.1.1.85). Catalysed by 3-isopropylmalate dehydrogenase: AR456_06575, AR456_08230.
* L-Aspartate <=> Oxaloacetate. L-Aspartate + 2-Oxoglutarate <=> Oxaloacetate + L-Glutamate (R00355, EC 2.6.1.1). Catalysed by aspartate aminotransferase: AR456_08340.
* L-Glutamate => L-Glutamine. ATP + L-Glutamate + Ammonia <=> ADP + Orthophosphate + L-Glutamine (R00253, EC 6.3.1.2). Catalysed by glutamine synthetase: AR456_03900, AR456_12310, AR456_12355, glnA (AR456_19300).
* L-Glutamine => L-Glutamate. 2 L-Glutamate + NADP+ <=> L-Glutamine + 2-Oxoglutarate + NADPH + H+ (R00114, EC 1.4.1.13). Catalysed by glutamate synthase (NADPH) large chain: gltB (AR456_03175); glutamate synthase (NADPH) small chain: AR456_03180.
* L-Threonine <=> Glycine. L-Threonine <=> Glycine + Acetaldehyde (R00751, EC 4.1.2.48). Catalysed by threonine aldolase: AR456_15905.
* Glycine <=> L-Serine. 5,10-Methylenetetrahydrofolate + Glycine + H2O <=> Tetrahydrofolate + L-Serine (R00945, EC 2.1.2.1). Catalysed by glycine hydroxymethyltransferase: glyA (AR456_04660), glyA (AR456_15455).
* L-Serine => Pyruvate. L-Serine <=> Pyruvate + Ammonia (R00220, EC 4.3.1.17, 4.3.1.19). Catalysed by L-serine dehydratase: AR456_15575; threonine dehydratase: AR456_00120, AR456_14140, eutB.
* 2-Oxoglutarate <=> L-Glutamate. L-Alanine + 2-Oxoglutarate <=> Pyruvate + L-Glutamate (R00258, EC 2.6.1.2). Catalysed by alanine-synthesizing transaminase: AR456_06125.
* (S)-1-Pyrroline-5-carboxylate => L-Proline. L-Proline + NAD+ <=> (S)-1-Pyrroline-5-carboxylate + NADH + H+ (R01248, EC 1.5.1.2). Catalysed by pyrroline-5-carboxylate reductase: AR456_19170.
* O-Phospho-L-serine => L-Cysteine. O-Phospho-L-serine + Hydrogen sulfide <=> L-Cysteine + Orthophosphate (R07274, EC 2.5.1.47). Catalysed by cysteine synthase: AR456_06585, AR456_07050.
* L-Phenylalanine => L-Tyrosine. Tetrahydrobiopterin + L-Phenylalanine + Oxygen <=> Dihydrobiopterin + L-Tyrosine + H2O (R01795, EC 1.14.16.1). Catalysed by phenylalanine-4-hydroxylase: phhA (AR456_08350).
* O-Acetyl-L-serine => S-Sulfo-L-cysteine. O-Acetyl-L-serine + Thiosulfate <=> S-Sulfo-L-cysteine + Acetate (R03132, EC 2.5.1.144). Catalysed by S-sulfo-L-cysteine synthase (O-acetyl-L-serine-dependent): AR456_07855.
* L-Histidinol => L-Histidine. L-Histidinol + 2 NAD+ + H2O <=> L-Histidine + 2 NADH + 2 H+ (R01158, EC 1.1.1.23). Catalysed by histidinol dehydrogenase: AR456_07365.
* L-Leucine <=> 4-Methyl-2-oxopentanoate. L-Leucine + 2-Oxoglutarate <=> 4-Methyl-2-oxopentanoate + L-Glutamate (R01090, EC 2.6.1.42). Catalysed by branched-chain amino acid aminotransferase: AR456_16545.

Name of this pathway: Biosynthesis of amino acids - Halomonas huangheensis
KEGG pathway hhu01230
Class: Pathway map

This map presents a modular architecture of the biosynthesis pathways of twenty amino acids, which may be viewed as consisting of the core part and its extensions. The core part is the KEGG module for conversion of three-carbon compounds from glyceraldehyde-3P to pyruvate, together with the pathways around serine and glycine. This KEGG module is the most conserved one in the KEGG MODULE database and is found in almost all the completely sequenced genomes. The extensions are the pathways containing the reaction modules RM001, RM033, RM032, and RM002 for biosynthesis of branched-chain amino acids (left) and basic amino acids (bottom), and the pathways for biosynthesis of histidine and aromatic amino acids (top right). It is interesting to note that the so-called essential amino acids that cannot be synthesized in human and other organisms generally appear in these extensions. Furthermore, the bottom extension of basic amino acids appears to be most divergent containing multiple pathways for lysine biosynthesis and multiple gene sets for arginine biosynthesis.

Modules complete in this genome:
* Valine/isoleucine biosynthesis, pyruvate => valine / 2-oxobutanoate => isoleucine (M00019)
* Serine biosynthesis, glycerate-3P => serine (M00020)
* Shikimate pathway, phosphoenolpyruvate + erythrose-4P => chorismate (M00022)
* Tryptophan biosynthesis, chorismate => tryptophan (M00023)
* Histidine biosynthesis, PRPP => histidine (M00026)
* Ornithine biosynthesis, glutamate => ornithine (M00028)
* Ectoine biosynthesis, aspartate => ectoine (M00033)
* Citrate cycle, first carbon oxidation, oxaloacetate => 2-oxoglutarate (M00010)
* Glycolysis, core module involving three-carbon compounds (M00002)
* PRPP biosynthesis, ribose-5P => PRPP (M00005)
* Pentose phosphate pathway, non-oxidative phase, fructose-6P => ribose-5P (M00007)
* Proline biosynthesis, glutamate => proline (M00015)
* Lysine biosynthesis, succinyl-DAP pathway, aspartate => lysine (M00016)
* Threonine biosynthesis, aspartate => homoserine => threonine (M00018)
* Isoleucine biosynthesis, threonine => 2-oxobutanoate => isoleucine (M00570)
* Leucine biosynthesis, 2-oxoisovalerate => 2-oxoisocaproate (M00432)
* Arginine biosynthesis, ornithine => arginine (M00844)
